One subsystem of Path2Models BMID000000141071, a genome-scale metabolic model of Corynebacterium efficiens (strain DSM 44549 / YS-314 / AJ 12310 / JCM 11189 / NBRC 100395): 12 reactions and 14 genes.
The model assigns no subsystems; reactions are grouped by the KEGG pathway of their KEGG reaction, so a group may be only a fragment of its pathway. Arrows are two-way because the pipeline did not curate directions.

- H2O + 4-nitrophenyl phosphate <-> H(+) + 4-nitrophenolate + phosphate in the intracellular. 4-Nitrophenyl phosphate phosphohydrolase (EC 3.1.3.1, 3.1.3.2, 3.1.3.41), encoded by CE1217 or CE2165. KEGG R03024.
- boric acid + phenol <-> phenylboronic acid + dioxygen in the intracellular. R07697 (EC 1.14.-.-), encoded by CE0562. KEGG R07697.
- 3 H(+) + 2-hydroxy-4-nitrophenolate + dioxygen <-> nitrite + H2O + benzene-1,2,4-triol in the intracellular. R05265 (EC 1.14.-.-), encoded by CE0562. KEGG R05265.
- H(+) + dioxygen + nitrobenzene <-> nitrite + catechol in the intracellular. nitrobenzene 1,2-dioxygenase (EC 1.14.-.-), encoded by CE0562. KEGG R07706.
- dioxygen + aniline <-> NH4(+) + catechol in the intracellular. aniline dioxygenase (EC 1.14.-.-), encoded by CE0562. KEGG R07700.
- H(+) + phenol + dioxygen + NADPH <-> catechol + H2O + NADP(+) in the intracellular. phenol,NADPH:oxogen oxidoreductase (2-hydroxylating) (EC 1.14.13.7), encoded by MetaCyc_GJW8_2258_MONOMER. KEGG R00815.
- H2O + 3,4-dihydroxybenzoate + formaldehyde + NAD(+) <-> H(+) + NADH(2-) + dioxygen + vanillate in the intracellular. vanillate:oxygen oxidoreductase (demethylating) (EC 1.14.13.82), encoded by CE0634 or CE0635. KEGG R05274.
- H(+) + cob(I)alamin + vanillate <-> 3,4-dihydroxybenzoate + Methylcobalamin in the intracellular. R07668 (EC 2.1.1.-), encoded by CE0634 or CE0635. KEGG R07668.
- 3,4-dihydroxybenzoate + 5-methyltetrahydrofolate(2-) <-> (6S)-5,6,7,8-tetrahydrofolate + vanillate in the intracellular. RXN-2.c (EC 2.1.1.-), encoded by CE0634 or CE0635 or MetaCyc_GJW8_647_MONOMER or MetaCyc_GJW8_648_MONOMER. KEGG R10136.
- H2O + Benzoyl phosphate <-> 2 H(+) + benzoate + phosphate in the intracellular. Benzoyl phosphate phosphohydrolase (EC 3.6.1.7), encoded by CE1973. KEGG R01421.
- H2O + crotonoyl-CoA(4-) <-> (S)-3-hydroxybutanoyl-CoA(4-) in the intracellular. (S)-3-Hydroxybutanoyl-CoA hydro-lyase (EC 4.2.1.-, 4.2.1.116, 4.2.1.17, 4.2.1.55), encoded by CE0322 or MetaCyc_GJW8_333_MONOMER or MetaCyc_GJW8_2832_MONOMER or MetaCyc_GJW8_685_MONOMER. KEGG R03026.
- acetate + 3-hydroxy-5- oxohexanoyl-CoA <-> acetyl-CoA(4-) + 3-hydroxy-5-oxohexanoate in the intracellular. 3-hydroxy-5-oxohexanoyl-CoA:acetate CoA-transferase (EC 2.8.3.-, 2.8.3.8), encoded by MetaCyc_GJW8_533_MONOMER. KEGG R07832.

Subsystem: Aminobenzoate degradation